Vitamin B12 metabolism in Staphylococcus aureus M1083
Subsystem of AGORA2 Staphylococcus aureus M1083, a genome-scale metabolic model of Staphylococcus aureus M1083, version 2.01. It holds 11 reactions and 3 genes.

reaction | equation | compartment | EC | gene rule | PMID
Cobinamide adenyltransferase | ATP + Cobinamide + H+ <=> Adenosyl cobinamide + triphosphate(5-) | cytosol | 2.5.1.17 | - | -
Adenosyl cobinamide kinase | Adenosyl cobinamide + ATP => Adenosyl cobinamide phosphate + ADP + H+ | cytosol | 2.7.1.156 | - | -
Adenosyl cobinamide phosphate guanyltransferase | Adenosyl cobinamide phosphate + GTP + H+ => Adenosine-GDP-cobinamide + Diphosphate | cytosol | 2.7.1.156 | - | -
Adenosylcobalamin 5-phosphate synthase | Adenosine-GDP-cobinamide + N1-(alpha-D-ribosyl)-5,6-dimethylbenzimidazole => Adenosylcobalamin + GMP + H+ | cytosol | 3.1.3.73 | - | -
cob(I)alamin adenosyltransferase | ATP + Cob(I)alamin + H+ <=> Adenosylcobalamin + triphosphate(5-) | cytosol | 2.5.1.17 | - | -
Oxygen Independent coproporphyrinogen-III oxidase | 2 S-Adenosyl-L-methionine + Coproporphyrinogen III => 2 CO2 + 2 5-Deoxyadenosine + 2 L-methionine + Protoporphyrinogen IX | cytosol | 1.3.99.22 | - | -
alpha-ribazole 5-phosphate phosphatase | N1-(5-Phospho-alpha-D-ribosyl)-5,6-dimethylbenzimidazole + H2O => phosphate + N1-(alpha-D-ribosyl)-5,6-dimethylbenzimidazole | cytosol | 3.1.3.- | - | -
S adenosyl L methionine uroporphyrinogen III C methyltransferase | S-Adenosyl-L-methionine + Uroporphyrinogen III <=> S-Adenosyl-L-homocysteine + H+ + Precorrin 1 | cytosol | - | WW3_RS15325 | -
S adenosyl L methionine precorrin 1 C methyltransferase | S-Adenosyl-L-methionine + Precorrin 1 <=> S-Adenosyl-L-homocysteine + dihydrosirohydrochlorin | cytosol | - | WW3_RS15325 | -
sirohydrochlorin dehydrogenase (NAD) | dihydrosirohydrochlorin + NAD+ => H+ + NADH + sirohydrochlorin | cytosol | 1.3.1.76, 2.1.1.107 | 1169264.3.2251_2.peg or 1169264.3.2467_1.peg | -
sirohydrochlorin ferrochelatase | Fe2+ + sirohydrochlorin => 3 H+ + Siroheme | cytosol | 2.1.1.107, 1.3.1.76, 4.99.1.4 | - | -